Histidine metabolism in Ralstonia pseudosolanacearum GMI1000
Subsystem of Ralstonia solanacearum GMI1000 (ModelSEED/ProjectNotebooks), a genome-scale metabolic model of Ralstonia pseudosolanacearum GMI1000. It holds 15 reactions and 19 genes.
The model file names no subsystems; reactions are grouped by the subsystem or pathway that their identifiers have in BiGG, VMH, KEGG or MetaCyc, so a group may be only a fragment of its pathway.

1. 4,5-Dihydro-4-oxo-5-imidazolepropanoate hydro-lyase, EC 4.2.1.49
   4-Imidazolone-5-propanoate <=> Urocanate + H2O  (cytosol)
   Genes: peg_2647

2. 4-imidazolone-5-propanoate amidohydrolase, EC 3.5.2.7
   4-Imidazolone-5-propanoate + H2O => N-Formimino-L-glutamate  (cytosol)
   Genes: peg_2644

3. 1-(5-Phospho-D-ribosyl)-ATP:pyrophosphate phosphoribosyl-transferase, EC 2.4.2.17
   PRPP + ATP => Phosphoribosyl-ATP + PPi  (cytosol)
   Genes: peg_5138 and peg_1225

4. Phosphoribosyl-ATP pyrophosphohydrolase, EC 3.6.1.31
   Phosphoribosyl-ATP + H2O => Phosphoribosyl-AMP + PPi  (cytosol)
   Genes: peg_2944 and peg_2945

5. 1-(5-phospho-D-ribosyl)-AMP 1,6-hydrolase, EC 3.5.4.19
   Phosphoribosyl-AMP + H2O <=> phosphoribosylformiminoaicar-phosphate  (cytosol)
   Genes: peg_2944 and peg_2945

6. N-(5'-Phospho-D-ribosylformimino)-5-amino-1-, EC 5.3.1.16
   phosphoribosylformiminoaicar-phosphate <=> phosphoribulosylformimino-AICAR-phosphate  (cytosol)
   Genes: peg_2947

7. Imidazole-glycerol-3-phosphate synthase, EC 2.4.2.-, 4.1.3.-, 4.3.2.10
   phosphoribulosylformimino-AICAR-phosphate + L-Glutamine => L-Glutamate + H+ + AICAR + D-erythro-imidazol-glycerol-phosphate  (cytosol)
   Genes: peg_2948 and peg_2946

8. N-Formimino-L-glutamate formiminohydrolase, EC 3.5.3.8
   L-Glutamate + Formamide => H2O + N-Formimino-L-glutamate  (cytosol)
   Genes: peg_2645

9. 5-Amino-2-oxopentanoate:2-oxoglutarate aminotransferase, EC 2.6.1.9
   2-Oxoglutarate + L-histidinol-phosphate <=> imidazole acetol-phosphate + L-Glutamate  (cytosol)
   Genes: peg_2951 and peg_905

10. D-erythro-1-(Imidazol-4-yl)glycerol 3-phosphate hydro-lyase, EC 4.2.1.19
   D-erythro-imidazol-glycerol-phosphate => imidazole acetol-phosphate + H2O  (cytosol)
   Genes: peg_2950

11. L-Histidinol-phosphate phosphohydrolase, EC 3.1.3.15
   L-histidinol-phosphate + H2O => Phosphate + H+ + L-Histidinol  (cytosol)
   Genes: peg_523

12. L-Histidinol:NAD+ oxidoreductase, EC 1.1.1.23
   NAD + L-Histidinol <=> NADH + H+ + L-Histidinal  (cytosol)
   Genes: peg_2952

13. L-Histidinal:NAD+ oxidoreductase, EC 1.1.1.23
   NAD + H2O + L-Histidinal <=> NADH + 2 H+ + L-Histidine  (cytosol)
   Genes: peg_2952

14. L-Histidine ammonia-lyase, EC 4.3.1.3
   L-Histidine => NH3 + Urocanate  (cytosol)
   Genes: peg_2646

15. Imidazole acetaldehyde:NAD+ oxidoreductase, EC 1.2.1.3
   NAD + Imidazole acetaldehyde + H2O <=> NADH + 2 H+ + 4-Imidazoleacetate  (cytosol)
   Genes: peg_2110 or peg_2350 or peg_3128

Genes: peg_2647, peg_2947, peg_2644, peg_2645, peg_5138, peg_1225, peg_2951, peg_905, peg_523, peg_2952, peg_2110, peg_2350, peg_3128, peg_2646, peg_2944, peg_2945, peg_2950, peg_2948, peg_2946